Path2Models BMID000000142828: Purine metabolism
Organism: Propionibacterium acnes 266
78 reactions and 51 genes.
The model assigns no subsystems; reactions are grouped by the KEGG pathway of their KEGG reaction, so a group may be only a fragment of its pathway. Arrows are two-way because the pipeline did not curate directions.

- pyruvate + ATP <-> H(+) + ADP + phosphoenolpyruvate in the intracellular. ATP:pyruvate 2-O-phosphotransferase (EC 2.7.1.40), encoded by PAZ_c08180 or PAZ_c08690. KEGG R00200.
- H(+) + pyruvate + GTP <-> H(+) + GDP(2-) + phosphoenolpyruvate in the intracellular. GTP:pyruvate 2-O-phosphotransferase (EC 2.7.1.40), encoded by PAZ_c08180 or PAZ_c08690. KEGG R00430.
- thioredoxin + GDP(2-) <-> thioredoxin disulfide + H2O + dGDP in the intracellular. 2'-Deoxyguanosine 5'-diphosphate:oxidized-thioredoxin 2'-oxidoreductase (EC 1.17.4.1), encoded by PAZ_c10680 or PAZ_c21980 or PAZ_c21990. KEGG R02019.
- dGDP + ADP <-> ATP + dGMP(2-) in the intracellular. ATP:dGMP phosphotransferase (EC 2.7.4.12, 2.7.4.8), encoded by PAZ_c12390. KEGG R02090.
- H2O + dGMP(2-) <-> 2'-deoxyguanosine + phosphate in the intracellular. 2'-Deoxyguanosine 5'-monophosphate phosphohydrolase (EC 3.1.3.2, 3.1.3.31, 3.1.3.5, 3.1.3.6, 3.6.1.11), encoded by PAZ_c21690. KEGG R01968.
- guanine + 2-deoxy-alpha-D-ribose 1-phosphate(2-) <-> 2'-deoxyguanosine + phosphate in the intracellular. Deoxyguanosine:orthophosphate ribosyltransferase (EC 2.4.2.1, 2.4.2.4), encoded by PAZ_c17940. KEGG R01969.
- H2O + dGTP(3-) <-> H(+) + triphosphate(4-) + 2'-deoxyguanosine in the intracellular. dGTP triphosphohydrolase (EC 3.1.5.1), encoded by PAZ_c09900. KEGG R01856.
- H(+) + dGMP(2-) + ADP <-> ATP + 2'-deoxyguanosine in the intracellular. ATP:deoxyguanosine 5'-phosphotransferase (EC 2.7.1.113, 2.7.1.74), encoded by PAZ_c21690. KEGG R01967.
- H2O + dGTP(3-) <-> H(+) + diphosphate(3-) + dGMP(2-) in the intracellular. 2'-Deoxyguanosine 5'-triphosphate diphosphohydrolase (EC 3.5.4.25, 3.6.1.-, 3.6.1.19, 3.6.1.23, 3.6.1.55, 3.6.1.56), encoded by PAZ_c05730 or PAZ_c17430. KEGG R01855.
- H2O + L-glutamine zwitterion + 5-phosphoribosyl diphosphate <-> diphosphate(3-) + 5-phosphonato-D-ribosylaminium(1-) + L-glutamate in the intracellular. 5-phosphoribosylamine:diphosphate phospho-alpha-D-ribosyltransferase (glutamate-amidating) (EC 2.4.2.14), encoded by PAZ_c20580. KEGG R01072.
- H2O + 5'-xanthylate(2-) + ATP + L-glutamine zwitterion <-> 2 H(+) + diphosphate(3-) + GMP(3-) + AMP + L-glutamate in the intracellular. Xanthosine-5'-phosphate:L-glutamine amido-ligase (AMP-forming) (EC 6.3.4.1, 6.3.5.2), encoded by PAZ_c18400. KEGG R01231.
- H2O + ATP + L-glutamine zwitterion + N(2)-formyl-N(1)-(5-phospho-D-ribosyl)glycinamide(2-) <-> H(+) + 2-(Formamido)-N1-(5-prime-phosphoribosyl)acetamidine + ADP + L-glutamate + phosphate in the intracellular. 5'-Phosphoribosylformylglycinamide:L-glutamine amido-ligase (ADP-forming) (EC 6.3.5.3), encoded by PAZ_c20650 or PAZ_c20760. KEGG R04463.
- H(+) + ATP + 2-(Formamido)-N1-(5-prime-phosphoribosyl)acetamidine <-> H(+) + 5-amino-1-(5-phosphonato-D-ribosyl)imidazol-3-ium + ADP + phosphate in the intracellular. 2-(Formamido)-N1-(5-phosphoribosyl)acetamidine cyclo-ligase (ADP-forming) (EC 6.3.3.1), encoded by PAZ_c20570. KEGG R04208.
- 2 H(+) + 5-carboxylatoamino-1-(5-O-phosphonato-D-ribosyl)imidazole(3-) + ADP + phosphate <-> ATP + 5-amino-1-(5-phosphonato-D-ribosyl)imidazol-3-ium + bicarbonate in the intracellular. 5-amino-1-(5-phospho-D-ribosyl)imidazole:carbon-dioxide ligase (ADP-forming) (EC 6.3.4.18), encoded by PAZ_c17730. KEGG R07404.
- 2 H(+) + diphosphate(3-) + GMP(3-) + AMP <-> NH4(+) + 5'-xanthylate(2-) + ATP in the intracellular. Xanthosine-5'-phosphate:ammonia ligase (AMP-forming) (EC 6.3.4.1, 6.3.5.2), encoded by PAZ_c18400. KEGG R01230.
- H(+) + H2O + 2'-deoxyadenosine <-> NH4(+) + 2'-deoxyinosine in the intracellular. Deoxyadenosine aminohydrolase (EC 3.5.4.17, 3.5.4.4), encoded by PAZ_c23700. KEGG R02556.
- hypoxanthine + 2-deoxy-alpha-D-ribose 1-phosphate(2-) <-> phosphate + 2'-deoxyinosine in the intracellular. Deoxyinosine:orthophosphate ribosyltransferase (EC 2.4.2.1, 2.4.2.4), encoded by PAZ_c17940. KEGG R02748.
- H(+) + H2O + adenosine <-> NH4(+) + inosine in the intracellular. Adenosine aminohydrolase (EC 3.5.4.4), encoded by PAZ_c23700. KEGG R01560.
- inosine + phosphate <-> IMP(2-) + H2O in the intracellular. Inosine 5'-monophosphate phosphohydrolase (EC 3.1.3.1, 3.1.3.31, 3.1.3.5), encoded by PAZ_c21690. KEGG R01126.
- H(+) + IMP(2-) + L-aspartate(1-) + GTP <-> 2 H(+) + GDP(2-) + N(6)-(1,2-dicarboxylatoethyl)-AMP(4-) + phosphate in the intracellular. IMP:L-aspartate ligase (GDP-forming) (EC 6.3.4.4), encoded by PAZ_c20830. KEGG R01135.
- AMP + fumarate(2-) <-> N(6)-(1,2-dicarboxylatoethyl)-AMP(4-) in the intracellular. N6-(1,2-dicarboxyethyl)AMP AMP-lyase (fumarate-forming) (EC 4.3.2.2), encoded by PAZ_c20810. KEGG R01083.
- H(+) + GMP(3-) + ATP <-> GDP(2-) + ADP in the intracellular. ATP:GMP phosphotransferase (EC 2.7.4.8), encoded by PAZ_c12390. KEGG R00332.
- A 3'-phosphopolynucleotide + phosphate <-> GDP(2-) + A 3'-phosphopolynucleotide in the intracellular. polyribonucleotide:phosphate guanylyltransferase (EC 2.7.7.8), encoded by PAZ_c15590. KEGG R00439.
- A 3'-phosphopolynucleotide + phosphate <-> A 3'-phosphopolynucleotide + ADP in the intracellular. polyribonucleotide:phosphate adenylyltransferase (EC 2.7.7.8), encoded by PAZ_c15590. KEGG R00437.
- ATP + A 3'-phosphopolynucleotide <-> diphosphate(3-) + A 3'-phosphopolynucleotide in the intracellular. ATP:polynucleotide adenylyltransferase (EC 2.7.7.19, 2.7.7.48, 2.7.7.6), encoded by PAZ_c12400 or PAZ_c19020 or PAZ_c19580 or PAZ_c19590. KEGG R00435.
- A 3'-phosphopolynucleotide + GTP <-> diphosphate(3-) + A 3'-phosphopolynucleotide in the intracellular. GTP:RNA guanylyltransferase (DNA-directed) (EC 2.7.7.48, 2.7.7.6), encoded by PAZ_c12400 or PAZ_c19020 or PAZ_c19580 or PAZ_c19590. KEGG R00441.
- diphosphate(3-) + DNA <-> dATP + DNA in the intracellular. Deoxyadenosine 5'-triphosphate:DNA deoxynucleotidyltransferase (DNA-directed) (EC 2.7.7.7), encoded by PAZ_c00020 or PAZ_c02230 or PAZ_c02650 or PAZ_c07700 or PAZ_c08240 or PAZ_c09330 or PAZ_c11990. KEGG R00375.
- thioredoxin + ATP <-> thioredoxin disulfide + H2O + dATP in the intracellular. 2'-Deoxyadenosine 5'-triphosphate:oxydized-thioredoxin 2'-oxidoreductase (EC 1.17.4.2), encoded by PAZ_c22170. KEGG R02014.
- ATP + dADP <-> dATP + ADP in the intracellular. ATP:dADP phosphotransferase (EC 2.7.4.6), encoded by PAZ_c08690 or PAZ_c08180. KEGG R01137.
- pyruvate + dATP <-> H(+) + dADP + phosphoenolpyruvate in the intracellular. dATP:pyruvate 2-O-phosphotransferase (EC 2.7.1.40), encoded by PAZ_c08180 or PAZ_c08690. KEGG R01138.
- thioredoxin + ADP <-> thioredoxin disulfide + H2O + dADP in the intracellular. 2'-Deoxyadenosine 5'-diphosphate:oxidized-thioredoxin 2'-oxidoreductase (EC 1.17.4.1), encoded by PAZ_c10680 or PAZ_c21980 or PAZ_c21990. KEGG R02017.
- dADP + ADP <-> ATP + dAMP in the intracellular. ATP:dAMP phosphotransferase (EC 2.7.4.11, 2.7.4.3), encoded by PAZ_c19100. KEGG R01547.
- H2O + dAMP <-> 2'-deoxyadenosine + phosphate in the intracellular. 2'-Deoxyadenosine 5'-monophosphate phosphohydrolase (EC 3.1.3.5), encoded by PAZ_c21690. KEGG R02088.
- adenine + 2-deoxy-alpha-D-ribose 1-phosphate(2-) <-> 2'-deoxyadenosine + phosphate in the intracellular. Deoxyadenosine:orthophosphate ribosyltransferase (EC 2.4.2.1, 2.4.2.4), encoded by PAZ_c17940. KEGG R02557.
- H(+) + dAMP + ADP <-> ATP + 2'-deoxyadenosine in the intracellular. ATP:deoxyadenosine 5'-phosphotransferase (EC 2.7.1.74, 2.7.1.76), encoded by PAZ_c21690. KEGG R02089.
- thioredoxin + GTP <-> thioredoxin disulfide + H2O + dGTP(3-) in the intracellular. 2'-Deoxyguanosine 5'-triphosphate:oxydized-thioredoxin 2'-oxidoreductase (EC 1.17.4.2), encoded by PAZ_c22170. KEGG R02020.
- H(+) + ATP + dGDP <-> dGTP(3-) + ADP in the intracellular. ATP:dGDP phosphotransferase (EC 2.7.4.6), encoded by PAZ_c08690 or PAZ_c08180. KEGG R01857.
- diphosphate(3-) + DNA <-> dGTP(3-) + DNA in the intracellular. Deoxyguanosine 5'-triphosphate:DNA deoxynucleotidyltransferase (DNA-directed) (EC 2.7.7.7), encoded by PAZ_c00020 or PAZ_c02230 or PAZ_c02650 or PAZ_c07700 or PAZ_c08240 or PAZ_c09330 or PAZ_c11990. KEGG R00376.
- pyruvate + dGTP(3-) <-> H(+) + dGDP + phosphoenolpyruvate in the intracellular. dGTP:pyruvate 2-O-phosphotransferase (EC 2.7.1.40), encoded by PAZ_c08180 or PAZ_c08690. KEGG R01858.
- adenine + 5-phosphoribosyl diphosphate <-> diphosphate(3-) + AMP in the intracellular. AMP:diphosphate phospho-D-ribosyltransferase (EC 2.4.2.7, 2.4.2.8), encoded by PAZ_c12130. KEGG R00190.
- hypoxanthine + 5-phosphoribosyl diphosphate <-> diphosphate(3-) + IMP(2-) in the intracellular. IMP:diphosphate phospho-D-ribosyltransferase (EC 2.4.2.8), encoded by PAZ_c02810. KEGG R01132.
- H(+) + NADH(2-) + 5'-xanthylate(2-) <-> IMP(2-) + H2O + NAD(+) in the intracellular. IMP:NAD+ oxidoreductase (EC 1.1.1.205), encoded by PAZ_c07570 or PAZ_c18440 or PAZ_c18450. KEGG R01130.
- H2O + ITP(3-) <-> H(+) + diphosphate(3-) + IMP(2-) in the intracellular. Inosine 5'-triphosphate pyrophosphohydrolase (EC 3.6.1.-, 3.6.1.19, 3.6.1.8), encoded by PAZ_c05730 or PAZ_c17430. KEGG R00720.
- IMP(2-) + H2O <-> 5-formamido-1-(5-phospho-D-ribosyl)imidazole-4-carboxamide(2-) in the intracellular. IMP 1,2-hydrolase (decyclizing) (EC 2.1.2.3, 3.5.4.10), encoded by PAZ_c18210. KEGG R01127.
- 10-formyltetrahydrofolate(2-) + 5-amino-1-(5-phospho-D-ribosyl)imidazole-4-carboxamide(2-) <-> 5-formamido-1-(5-phospho-D-ribosyl)imidazole-4-carboxamide(2-) + (6S)-5,6,7,8-tetrahydrofolate in the intracellular. 10-Formyltetrahydrofolate:5'-phosphoribosyl-5-amino-4-imidazolecarboxamide formyltransferase (EC 2.1.2.3), encoded by PAZ_c18210 or PAZ_c00500 or PAZ_c18220. KEGG R04560.
- ATP + 5-amino-1-(5-phospho-D-ribosyl)imidazole-4-carboxamide(2-) + formate <-> 5-formamido-1-(5-phospho-D-ribosyl)imidazole-4-carboxamide(2-) + ADP + phosphate in the intracellular. 5-formaminoimidazole-4-carboxamide-1-beta-D-ribofuranosyl 5'-monophosphate synthetase (EC 6.3.4.-), encoded by PAZ_c18210. KEGG R06975.
- H(+) + N(2)-formyl-N(1)-(5-phospho-D-ribosyl)glycinamide(2-) + (6S)-5,6,7,8-tetrahydrofolate <-> 10-formyltetrahydrofolate(2-) + N(1)-(5-phospho-D-ribosyl)glycinamide(1-) in the intracellular. 10-Formyltetrahydrofolate:5'-phosphoribosylglycinamide formyltransferase (EC 2.1.2.2), encoded by PAZ_c18220 or PAZ_c00500 or PAZ_c18210. KEGG R04325.
- H(+) + N(1)-(5-phospho-D-ribosyl)glycinamide(1-) + ADP + phosphate <-> glycine + ATP + 5-phosphonato-D-ribosylaminium(1-) in the intracellular. 5-Phospho-D-ribosylamine:glycine ligase (ADP-forming) (EC 6.3.4.13), encoded by PAZ_c20820. KEGG R04144.
- hypoxanthine + D-ribose 5-phosphate <-> IMP(2-) + H2O in the intracellular. 5'-Inosinate phosphoribohydrolase (EC 3.2.2.12), encoded by PAZ_c02810. KEGG R01128.
- 9H-xanthine + 5-phosphoribosyl diphosphate <-> diphosphate(3-) + 5'-xanthylate(2-) in the intracellular. XMP:pyrophosphate phosphoribosyltransferase (EC 2.4.2.22, 2.4.2.8), encoded by PAZ_c02810. KEGG R02142.
- guanine + 5-phosphoribosyl diphosphate <-> diphosphate(3-) + GMP(3-) in the intracellular. GMP:diphosphate 5-phospho-alpha-D-ribosyltransferase (EC 2.4.2.22, 2.4.2.7, 2.4.2.8), encoded by PAZ_c02810 or PAZ_c12130. KEGG R01229.
- guanosine + phosphate <-> GMP(3-) + H2O in the intracellular. Guanosine 5'-monophosphate phosphohydrolase (EC 3.1.3.1, 3.1.3.2, 3.1.3.25, 3.1.3.31, 3.1.3.5, 3.1.3.6, 3.6.1.11), encoded by PAZ_c21690. KEGG R01227.
- H2O + GTP <-> H(+) + diphosphate(3-) + GMP(3-) in the intracellular. GTP diphosphohydrolase (diphosphate-forming) (EC 3.5.4.25, 3.6.1.19, 3.6.1.55, 3.6.1.8, 3.6.1.9), encoded by PAZ_c05730 or PAZ_c17430. KEGG R00426.
- H(+) + diphosphate(3-) + 5'-xanthylate(2-) <-> XTP(3-) + H2O in the intracellular. XTP pyrophosphohydrolase (EC 3.6.1.-, 3.6.1.19), encoded by PAZ_c05730 or PAZ_c17430. KEGG R02720.
- dITP + H2O <-> H(+) + diphosphate(3-) + dIMP in the intracellular. 2'-Deoxyinosine-5'-triphosphate pyrophosphohydrolase (EC 3.6.1.-, 3.6.1.19), encoded by PAZ_c05730 or PAZ_c17430. KEGG R03531.
- 5-phosphoribosyl diphosphate + 5-amino-4-imidazolecarboxyamide <-> diphosphate(3-) + 5-amino-1-(5-phospho-D-ribosyl)imidazole-4-carboxamide(2-) in the intracellular. 1-(5'-Phosphoribosyl)-5-amino-4-imidazolecarboxamide:pyrophosphate phosphoribosyltransferase (EC 2.4.2.7), encoded by PAZ_c12130. KEGG R04378.
- (2S)-2-[5-amino-1-(5-O-phosphonato-beta-D-ribosyl)imidazole-4-carboxamido]succinate <-> 5-amino-1-(5-phospho-D-ribosyl)imidazole-4-carboxamide(2-) + fumarate(2-) in the intracellular. 1-(5'-Phosphoribosyl)-5-amino-4-(N-succinocarboxamide)-imidazole AMP-lyase (EC 4.3.2.2), encoded by PAZ_c20810. KEGG R04559.
- H2O + 5'-xanthylate(2-) <-> xanthosine + phosphate in the intracellular. Xanthosine 5'-phosphate phosphohydrolase (EC 3.1.3.5), encoded by PAZ_c21690. KEGG R02719.
- 9H-xanthine + alpha-D-ribose 1-phosphate(2-) <-> xanthosine + phosphate in the intracellular. Xanthosine:orthophosphate ribosyltransferase (EC 2.4.2.-, 2.4.2.1), encoded by PAZ_c17940. KEGG R02297.
- H(+) + GTP + ADP <-> ATP + GDP(2-) in the intracellular. ATP:GDP phosphotransferase (EC 2.7.4.6, 2.7.4.8), encoded by PAZ_c08690 or PAZ_c08180. KEGG R00330.
- hypoxanthine + alpha-D-ribose 1-phosphate(2-) <-> inosine + phosphate in the intracellular. inosine:phosphate alpha-D-ribosyltransferase (EC 2.4.2.1, 2.4.2.15, 2.4.2.44), encoded by PAZ_c17940. KEGG R01863.
- 2 H(+) + carbamoyl phosphate(2-) + ADP <-> CO(2) + NH4(+) + ATP in the intracellular. ATP:carbamate phosphotransferase (EC 2.7.2.2), encoded by PAZ_c06200. KEGG R00150.
- H(+) + AMP + 5-phosphoribosyl diphosphate <-> ATP + D-ribose 5-phosphate in the intracellular. ATP:D-ribose-5-phosphate diphosphotransferase (EC 2.7.6.1), encoded by PAZ_c05600. KEGG R01049.
- alpha-D-ribose 1-phosphate(2-) <-> D-ribose 5-phosphate in the intracellular. D-Ribose 1,5-phosphomutase (EC 5.4.2.2, 5.4.2.7), encoded by PAZ_c11540. KEGG R01057.
- H2O + ADP-D-ribose <-> 2 H(+) + AMP + D-ribose 5-phosphate in the intracellular. ADP-ribose ribophosphohydrolase (EC 3.6.1.-, 3.6.1.13, 3.6.1.21, 3.6.1.53), encoded by PAZ_c14610. KEGG R01054.
- H(+) + (2S)-2-[5-amino-1-(5-O-phosphonato-beta-D-ribosyl)imidazole-4-carboxamido]succinate + ADP + phosphate <-> ATP + L-aspartate(1-) + 5-amino-1-(5-phosphonato-D-ribosyl)imidazole-4-carboxylate in the intracellular. 1-(5-Phosphoribosyl)-5-amino-4-carboxyimidazole:L-aspartate ligase (ADP-forming) (EC 6.3.2.6), encoded by PAZ_c20770. KEGG R04591.
- 5-amino-1-(5-phosphonato-D-ribosyl)imidazole-4-carboxylate <-> 5-carboxylatoamino-1-(5-O-phosphonato-D-ribosyl)imidazole(3-) in the intracellular. 5-carboxyamino-1-(5-phospho-D-ribosyl)imidazole carboxymutase (EC 5.4.99.18), encoded by PAZ_c17720. KEGG R07405.
- ATP + ADP <-> ATP + ADP in the intracellular. ATP:ADP phosphatransferase (EC 2.4.2.12, 2.7.4.6, 3.6.4.10), encoded by PAZ_c08690 or PAZ_c08180. KEGG R00124.
- AMP + ATP <-> 2 ADP in the intracellular. ATP:AMP phosphotransferase (EC 2.7.4.3), encoded by PAZ_c19100. KEGG R00127.
- H(+) + ATP + IDP <-> ITP(3-) + ADP in the intracellular. ATP:IDP phosphotransferase (EC 2.7.4.6), encoded by PAZ_c08690. KEGG R00722.
- 2 H(+) + guanosine 3',5'-bis(diphosphate) + phosphate <-> H(+) + guanosine 3'-diphosphate 5'-triphosphate + H2O in the intracellular. guanosine 3'-diphosphate 5'-triphosphate 5'-phosphohydrolase (EC 3.6.1.11, 3.6.1.40), encoded by PAZ_c05780. KEGG R03409.
- H(+) + AMP + guanosine 3'-diphosphate 5'-triphosphate <-> ATP + GTP in the intracellular. ATP:GTP 3'-diphosphotransferase (EC 2.7.6.5), encoded by PAZ_c12150. KEGG R00429.
- dIDP + ATP <-> dITP + ADP in the intracellular. ATP:dIDP phosphotransferase (EC 2.7.4.6), encoded by PAZ_c08690. KEGG R03530.
- H(+) + AMP + ADP <-> adenosine + ATP in the intracellular. ATP:adenosine 5'-phosphotransferase (EC 2.7.1.20, 2.7.1.74), encoded by PAZ_c21690. KEGG R00185.
- adenosine + phosphate <-> AMP + H2O in the intracellular. Adenosine 5'-monophosphate phosphohydrolase (EC 3.1.3.1, 3.1.3.2, 3.1.3.31, 3.1.3.5, 3.1.3.6, 3.6.1.11, 3.6.1.5, 3.6.1.9), encoded by PAZ_c21690. KEGG R00183.
- adenosine + phosphate <-> adenine + alpha-D-ribose 1-phosphate(2-) in the intracellular. Adenosine:phosphate alpha-D-ribosyltransferase (EC 2.4.2.1, 2.4.2.28), encoded by PAZ_c17940. KEGG R01561.
- H2O + adenosine <-> adenine + beta-D-ribose in the intracellular. Adenosine ribohydrolase (EC 3.2.2.1, 3.2.2.7, 3.2.2.8), encoded by PAZ_c17940. KEGG R01245.
- guanine + alpha-D-ribose 1-phosphate(2-) <-> guanosine + phosphate in the intracellular. guanosine:phosphate alpha-D-ribosyltransferase (EC 2.4.2.1, 2.4.2.15), encoded by PAZ_c17940. KEGG R02147.